# Glycerolipid metabolism - Streptococcus suis P1/7 (serotype 2)
KEGG pathway ssi00561
Organism: Streptococcus suis P1/7 (serotype 2) (Prokaryotes > Bacteria > Bacilli > Streptococcus)
Derived from the reference map by orthology, which does not show that the pathway is active here.
Class: Metabolism > Lipid metabolism

[Reactions]
1-Acyl-sn-glycerol 3-phosphate => Phosphatidate. Phosphatidate + CoA <=> 1-Acyl-sn-glycerol 3-phosphate + Acyl-CoA (R02241, EC 2.3.1.51). Catalysed by 1-acyl-sn-glycerol-3-phosphate acyltransferase: SSU0609.
Glycerol => sn-Glycerol 3-phosphate. ATP + Glycerol <=> ADP + sn-Glycerol 3-phosphate (R00847, EC 2.7.1.30). Catalysed by glycerol kinase: glpK (SSU0675).
Acyl phosphate + sn-Glycerol 3-phosphate => 1-Acyl-sn-glycerol 3-phosphate. Acyl phosphate + sn-Glycerol 3-phosphate <=> 1-Acyl-sn-glycerol 3-phosphate + Orthophosphate (R12241, EC 2.3.1.275). Catalysed by acyl phosphate:glycerol-3-phosphate acyltransferase: SSU0709.
1,2-Diacyl-sn-glycerol => Phosphatidate. ATP + 1,2-Diacyl-sn-glycerol <=> ADP + Phosphatidate (R02240, EC 2.7.1.107). Catalysed by diacylglycerol kinase (ATP): yegS (SSU1021).
Diglucosyldiacylglycerol => Glycerophosphoglycoglycerolipid. Phosphatidylglycerol + Diglucosyldiacylglycerol <=> 1,2-Diacyl-sn-glycerol + Glycerophosphoglycoglycerolipid (R05081, EC 2.7.8.20). Catalysed by lipoteichoic acid synthase: SSU1102.
Digalactosyl-diacylglycerol => 1,2-Diacyl-3-beta-D-galactosyl-sn-glycerol. Digalactosyl-diacylglycerol + H2O <=> 1,2-Diacyl-3-beta-D-galactosyl-sn-glycerol + D-Galactose (R04470, EC 3.2.1.22). Catalysed by alpha-galactosidase: aga (SSU1373), SSU0167.
1,2-Diacyl-sn-glycerol => 1,2-Diacyl-3-alpha-D-glucosyl-sn-glycerol. UDP-glucose + 1,2-Diacyl-sn-glycerol <=> UDP + 1,2-Diacyl-3-alpha-D-glucosyl-sn-glycerol (R10850, EC 2.4.1.337). Catalysed by 1,2-diacylglycerol 3-alpha-glucosyltransferase: SSU1199.
1,2-Diacyl-3-alpha-D-glucosyl-sn-glycerol => alpha-Kojibiosyldiacylglycerol. UDP-glucose + 1,2-Diacyl-3-alpha-D-glucosyl-sn-glycerol <=> UDP + alpha-Kojibiosyldiacylglycerol (R05164, EC 2.4.1.208). Catalysed by 1,2-diacylglycerol-3-alpha-glucose alpha-1,2-glucosyltransferase: SSU1200.
alpha-Kojibiosyldiacylglycerol => Glycerophosphoglycoglycerolipid. Phosphatidylglycerol + alpha-Kojibiosyldiacylglycerol <=> 1,2-Diacyl-sn-glycerol + Glycerophosphoglycoglycerolipid (R10849, EC 2.7.8.20). Catalysed by lipoteichoic acid synthase: SSU1102.
Glycerol <=> Glycerone. Glycerol + NAD+ <=> Glycerone + NADH + H+ (R01034, EC 1.1.1.6). Catalysed by glycerol dehydrogenase: gldA (SSU0670).
Glycerone => Glycerone phosphate. Phosphoenolpyruvate + Glycerone <=> Pyruvate + Glycerone phosphate (R01012, EC 2.7.1.121). Catalysed by phosphoenolpyruvate---glycerone phosphotransferase subunit DhaK: SSU1749; phosphoenolpyruvate---glycerone phosphotransferase subunit DhaL: SSU1750; phosphoenolpyruvate---glycerone phosphotransferase subunit DhaM: SSU1751.
D-Glycerate => 2-Phospho-D-glycerate. D-Glycerate + ATP <=> 2-Phospho-D-glycerate + ADP (R08572, EC 2.7.1.165). Catalysed by glycerate 2-kinase: SSU1322.
Acyl-[acyl-carrier protein] => Acyl phosphate. Acyl-[acyl-carrier protein] + Orthophosphate <=> Acyl phosphate + Acyl-carrier protein (R12240, EC 2.3.1.274). Catalysed by phosphate acyltransferase: plsX (SSU0024).
